AGORA2 Acinetobacter lwoffii NCTC 5866: Nitrogen metabolism
Organism: Acinetobacter lwoffii NCTC 5866
10 reactions and 7 genes.

reaction | equation | compartment | EC | gene rule | PMID
CAMUAH: N-(Carboxyaminomethyl)urea aminohydrolase | 2 proton + N-(Carboxyaminomethyl)urea ⇌ Carbon dioxide + N-(Aminomethyl)urea | cytosol | - | alc [WP_004280253.1] or P800_RS04675 | -
AMUAH: N-(Aminomethyl)urea aminohydrolase | Water + N-(Aminomethyl)urea ⇌ N-(Hydroxymethyl)urea + Ammonium | cytosol | - | alc [WP_004280253.1] or P800_RS04675 | -
CBMTHL: carbamate hydro-lyase | Cyanate + Water → Carbamate | cytosol | 4.2.1.104 | P800_RS04995 or cynS [WP_004646988.1] | -
CBMTHL2: carbamate hydro-lyase | Carbamate + 2 proton ⇌ Carbon dioxide + Ammonium | cytosol | 4.2.1.104 | cynS [WP_004646988.1] or P800_RS04995 | -
CYNTCNL: Cyanate C-N-lyase | Cyanate + proton + Bicarbonate ⇌ Carbamate + Carbon dioxide | cytosol | - | P800_RS04995 or cynS [WP_004646988.1] | -
NODOx: nitric oxide dioxygenase | Nicotinamide adenine dinucleotide - reduced + 2 Nitric oxide + 2 O2 → proton + Nicotinamide adenine dinucleotide + 2 Nitrate | cytosol | 1.14.12.17 | 981327.3.841_87.peg | -
NTRARx: nitrate reductase NADH | proton + Nicotinamide adenine dinucleotide - reduced + Nitrate → Water + Nicotinamide adenine dinucleotide + Nitrite | cytosol | 1.7.1.1 | 981327.3.567_37.peg | -
NTRARy: nitrate reductase NADPH | proton + Nicotinamide adenine dinucleotide phosphate - reduced + Nitrate → Water + Nicotinamide adenine dinucleotide phosphate + Nitrite | cytosol | 1.7.1.3 | 981327.3.567_37.peg | -
NODOy: nitric oxide dioxygenase | Nicotinamide adenine dinucleotide phosphate - reduced + 2 Nitric oxide + 2 O2 → proton + Nicotinamide adenine dinucleotide phosphate + 2 Nitrate | cytosol | 1.14.12.17 | 981327.3.841_87.peg | -
UGLYCH: Ureidoglycolate hydrolase | Water + 2 proton + (-)-Ureidoglycolate → Carbon dioxide + glyoxylate + 2 Ammonium | cytosol | 3.5.3.19 | P800_RS04680 | -